AGORA2 Staphylococcus aureus M0171: Fatty acid oxidation
Organism: Staphylococcus aureus M0171
9 reactions and 8 genes.

reaction | equation | compartment | EC | gene rule | PMID
ACACT2r: acetyl-CoA C-acyltransferase (butanoyl-CoA) (r) | Acetyl-CoA + Butanoyl-CoA ⇌ 3-Oxohexanoyl-CoA + Coenzyme A | cytosol | 2.3.1.16 | (B953_RS09790 or B953_RS08065 or B953_RS08660) or (B953_RS08660 or B953_RS09790) | -
ACACT3r: acetyl-CoA C-acyltransferase (hexanoyl-CoA) (r) | Acetyl-CoA + Hexanoyl-CoA (n-C6:0CoA) ⇌ 3-Oxooctanoyl-CoA + Coenzyme A | cytosol | 2.3.1.16 | B953_RS08660 or B953_RS09790 or B953_RS08065 | -
ACACT4r: acetyl-CoA C-acyltransferase (octanoyl-CoA) (r) | Acetyl-CoA + Octanoyl-CoA (n-C8:0CoA) ⇌ 3-Oxodecanoyl-CoA + Coenzyme A | cytosol | 2.3.1.16 | B953_RS08660 or B953_RS09790 or B953_RS08065 | -
ACACT5r: acetyl-CoA C-acyltransferase (decanoyl-CoA) (r) | Acetyl-CoA + Decanoyl-CoA (n-C10:0CoA) ⇌ 3-Oxododecanoyl-CoA + Coenzyme A | cytosol | 2.3.1.16 | B953_RS08660 or B953_RS09790 or B953_RS08065 | -
ACACT6r: acetyl-CoA C-acyltransferase (dodecanoyl-CoA) (r) | Acetyl-CoA + Dodecanoyl-CoA (n-C12:0CoA) ⇌ 3-Oxotetradecanoyl-CoA + Coenzyme A | cytosol | 2.3.1.16 | B953_RS08660 or B953_RS09790 or B953_RS08065 | -
ACACT7r: acetyl-CoA C-acyltransferase (tetradecanoyl-CoA) (r) | Acetyl-CoA + Tetradecanoyl-CoA (n-C14:0CoA) ⇌ 3-oxopalmitoyl-CoA(4-) + Coenzyme A | cytosol | 2.3.1.16 | B953_RS08660 or B953_RS08065 or B953_RS09790 | -
ACCOAC: Acetyl Coenzyme A Carboxylase | Acetyl-CoA + ATP + Bicarbonate → ADP + proton + Malonyl-CoA + hydrogenphosphate | cytosol | 6.4.1.2 | B953_RS15060 or B953_RS15065 | -
MCOATA: Malonyl Coenzyme A-Acp Transacylase | acyl carrier protein + Malonyl-CoA ⇌ Coenzyme A + Malonyl-[acyl-carrier protein] | cytosol | 2.3.1.85 | B953_RS12915 | -
ACOATA: Acetyl Coenzyme A Acp Transacylase | acyl carrier protein + Acetyl-CoA ⇌ Acetyl-ACP + Coenzyme A | cytosol | 2.3.1.38 | B953_RS11700 and B953_RS11705 | -